Nucleotide Salvage Pathway in an organism or community that the file does not name
Subsystem of iJO1366 (zakandrewking/escher), a genome-scale metabolic model of an organism or community that the file does not name. It holds 139 reactions.
The model file names no subsystems; reactions are grouped by the subsystem or pathway that their identifiers have in BiGG, VMH, KEGG or MetaCyc, so a group may be only a fragment of its pathway.

1. 2',3'-cyclic-nucleotide phosphodiesterase (UMP) (periplasm) (23PDE2pp), EC 3.1.4.16
   H2O + 2',3'-Cyclic UMP -> 3 UMP + H+  (periplasm)

2. 3'-nucleotidase (UMP) (periplasm) (3NTD2pp), EC 3.1.3.6
   H2O + 3 UMP -> Phosphate + Uridine  (periplasm)

3. 2',3'-cyclic-nucleotide phosphodiesterase (CMP) (periplasm) (23PDE4pp), EC 3.1.4.16
   H2O + 2',3'-Cyclic CMP -> 3 CMP + H+  (periplasm)

4. 3'-nucleotidase (CMP) (periplasm) (3NTD4pp), EC 3.1.3.6
   H2O + 3 CMP -> Phosphate + Cytidine  (periplasm)

5. 2',3'-cyclic-nucleotide phosphodiesterase (AMP) (periplasm) (23PDE7pp), EC 3.1.4.16
   H2O + 2',3'-Cyclic AMP -> 3 AMP + H+  (periplasm)

6. 3'-nucleotidase (AMP) (periplasm) (3NTD7pp), EC 3.1.3.6
   H2O + 3 AMP -> Phosphate + Adenosine  (periplasm)

7. 2',3'-cyclic-nucleotide phosphodiesterase (GMP) (periplasm) (23PDE9pp), EC 3.1.4.16
   2',3'-Cyclic GMP + H2O -> H+ + Guanosine 3 phosphate  (periplasm)

8. 3'-nucleotidase (GMP) (periplasm) (3NTD9pp), EC 3.1.3.6
   H2O + Guanosine 3 phosphate -> Phosphate + Guanosine  (periplasm)

9. Adenylate kinase (ADK1), EC 2.7.4.3
   ATP + AMP <-> 2 ADP  (cytosol)

10. Adentylate kinase (GTP) (ADK3), EC 2.7.4.10, 2.7.4.4
   GTP + AMP <-> GDP + ADP  (cytosol)

11. Adenylate cyclase (ADNCYC), EC 4.6.1.1
   ATP -> Diphosphate + CAMP  (cytosol)

12. 3',5'-cyclic-nucleotide phosphodiesterase (PDE1), EC 3.1.4.17, 3.1.4.53
   H2O + CAMP -> AMP + H+  (cytosol)

13. ADPribose diphosphatase (ADPRDP), EC 3.6.1.13
   H2O + ADPribose -> Alpha-D-Ribose 5-phosphate + AMP + 2 H+  (cytosol)

14. AMP nucleosidase (AMPN), EC 3.2.2.4
   AMP + H2O -> Alpha-D-Ribose 5-phosphate + Adenine  (cytosol)

15. Adenine deaminase (ADD), EC 3.5.4.2
   H+ + H2O + Adenine -> Hypoxanthine + Ammonium  (cytosol)

16. Hypoxanthine dehydrogenase (HXAND), EC 1.17.1.4
   H2O + Hypoxanthine + NAD+ -> Xanthine + H+ + NADH  (cytosol)

17. Purine-nucleoside phosphorylase (Xanthosine) (PUNP7), EC 2.4.2.-, 2.4.2.1
   Phosphate + Xanthosine <-> Alpha-D-Ribose 1-phosphate + Xanthine  (cytosol)

18. Purine-nucleoside phosphorylase (Adenosine) (PUNP1), EC 2.4.2.1
   Phosphate + Adenosine <-> Adenine + Alpha-D-Ribose 1-phosphate  (cytosol)

19. Adenine phosphoribosyltransferase (ADPT), EC 2.4.2.7, 2.4.2.8
   Adenine + 5-Phospho-alpha-D-ribose 1-diphosphate -> Diphosphate + AMP  (cytosol)

20. Purine-nucleoside phosphorylase (Deoxyadenosine) (PUNP2), EC 2.4.2.1
   Phosphate + dad__2 <-> Adenine + 2-Deoxy-D-ribose 1-phosphate  (cytosol)

21. Deoxyuridine phosphorylase (DURIPP), EC 2.4.2.1, 2.4.2.2, 2.4.2.3
   Phosphate + Deoxyuridine <-> Uracil + 2-Deoxy-D-ribose 1-phosphate  (cytosol)

22. Purine-nucleoside phosphorylase (Deoxyguanosine) (PUNP4), EC 2.4.2.1, 2.4.2.4
   Deoxyguanosine + Phosphate <-> 2-Deoxy-D-ribose 1-phosphate + Guanine  (cytosol)

23. Purine-nucleoside phosphorylase (Deoxyinosine) (PUNP6), EC 2.4.2.1, 2.4.2.4
   Deoxyinosine + Phosphate <-> 2-Deoxy-D-ribose 1-phosphate + Hypoxanthine  (cytosol)

24. Thymidine phosphorylase (TMDPP), EC 2.4.2.2, 2.4.2.4
   Phosphate + Thymidine <-> 2-Deoxy-D-ribose 1-phosphate + Thymine  (cytosol)

25. Hypoxanthine phosphoribosyltransferase (Hypoxanthine) (HXPRT), EC 2.4.2.8
   5-Phospho-alpha-D-ribose 1-diphosphate + Hypoxanthine -> Diphosphate + IMP  (cytosol)

26. 5'-nucleotidase (IMP) (NTD11), EC 3.1.3.5, 3.1.3.99
   H2O + IMP -> Phosphate + Inosine  (cytosol)

27. Inosine hydrolase (INSH), EC 3.2.2.1, 3.2.2.2, 3.2.2.8
   H2O + Inosine -> Hypoxanthine + D-Ribose  (cytosol)

28. Purine-nucleoside phosphorylase (Inosine) (PUNP5), EC 2.4.2.1, 2.4.2.15
   Phosphate + Inosine <-> Hypoxanthine + Alpha-D-Ribose 1-phosphate  (cytosol)

29. Purine-nucleoside phosphorylase (Guanosine) (PUNP3), EC 2.4.2.1, 2.4.2.15
   Phosphate + Guanosine <-> Guanine + Alpha-D-Ribose 1-phosphate  (cytosol)

30. Guanine deaminase (GUAD), EC 3.5.4.3
   Guanine + H2O + H+ -> Ammonium + Xanthine  (cytosol)

31. Xanthine dehydrogenase (XAND), EC 1.17.1.4
   H2O + Xanthine + NAD+ -> Urate + H+ + NADH  (cytosol)

32. Xanthine phosphoribosyltransferase (XPPT), EC 2.4.2.22, 2.4.2.8
   5-Phospho-alpha-D-ribose 1-diphosphate + Xanthine -> Xanthosine 5'-phosphate + Diphosphate  (cytosol)

33. 5'-nucleotidase (XMP) (NTD10), EC 3.1.3.5
   Xanthosine 5'-phosphate + H2O -> Phosphate + Xanthosine  (cytosol)

34. Xanthosine hydrolase (XTSNH), EC 3.2.2.1
   H2O + Xanthosine -> D-Ribose + Xanthine  (cytosol)

35. Guanine phosphoribosyltransferase (GUAPRT), EC 2.4.2.22, 2.4.2.7, 2.4.2.8
   Guanine + 5-Phospho-alpha-D-ribose 1-diphosphate -> Diphosphate + GMP  (cytosol)

36. Guanylate kinase (GMP:ATP) (GK1), EC 2.7.4.8
   GMP + ATP <-> GDP + ADP  (cytosol)

37. 5'-nucleotidase (GMP) (NTD9), EC 3.1.3.5
   H2O + GMP -> Phosphate + Guanosine  (cytosol)

38. Guanosine kinase (GSNK), EC 2.7.1.73
   ATP + Guanosine -> GMP + H+ + ADP  (cytosol)

39. Pyrimidine-nucleoside phosphorylase (uracil) (PYNP2r), EC 2.4.2.2, 2.4.2.3
   Uridine + Phosphate <-> Alpha-D-Ribose 1-phosphate + Uracil  (cytosol)

40. Dihydrouracil dehydrogenase (NAD) (DURADx), EC 1.3.1.1
   5,6-dihydrouracil + NAD+ <-> Uracil + NADH + H+  (cytosol)

41. Pyrimidine oxygenase (PYROX)
   O2 + Uracil + H+ + NADH -> Ureidoacrylate peracid + NAD+  (cytosol)

42. Peroxyureidoacrylate hydrolase (URACPAH), EC 3.5.1.110
   H2O + Ureidoacrylate peracid -> Carbamate + H+ + Peroxyaminoacrylate  (cytosol)

43. Carbamate deaminase (CBMD), EC 3.5.1.110, 4.2.1.104
   Carbamate + 2 H+ -> CO2 + Ammonium  (cytosol)

44. Peroxyaminoacrylate reductase (POAACR)
   NADH + Peroxyaminoacrylate -> 3-Aminoacrylate + H2O + NAD+  (cytosol)

45. 3-aminoacrylate hydrolase (3AMACHYD), EC 3.5.1.-
   3-Aminoacrylate + H2O + H+ -> Malonate semialdehyde + Ammonium  (cytosol)

46. Malonic semialdehyde reductase (MSAR), EC 1.1.1.-, 1.1.1.298
   NADPH + H+ + Malonate semialdehyde -> 3-Hydroxypropanoate + NADP+  (cytosol)

47. Uracil phosphoribosyltransferase (UPPRT), EC 2.4.2.9
   Uracil + 5-Phospho-alpha-D-ribose 1-diphosphate -> Diphosphate + UMP  (cytosol)

48. 5'-nucleotidase (UMP) (NTD2), EC 3.1.3.5
   UMP + H2O -> Phosphate + Uridine  (cytosol)

49. Uridine kinase (GTP:Uridine) (URIK2), EC 2.7.1.48
   GTP + Uridine -> UMP + H+ + GDP  (cytosol)

50. UMP kinase (UMPK), EC 2.7.4.14, 2.7.4.22, 2.7.4.4
   UMP + ATP <-> UDP + ADP  (cytosol)

51. Insosine kinase (INSK), EC 2.7.1.73
   Inosine + ATP -> IMP + ADP + H+  (cytosol)

52. Ap4A synthetase (AP4AS), EC 2.7.7
   H+ + 2 ATP -> P1,P4-Bis(5'-adenosyl) tetraphosphate + Diphosphate  (cytosol)

53. Ap4A hydrolase (AP4AH), EC 3.6.1.41
   H2O + P1,P4-Bis(5'-adenosyl) tetraphosphate -> 2 ADP + 2 H+  (cytosol)

54. Ap5A hydrolase (AP5AH), EC 3.6.1.61
   H2O + P1,P5-Bis(5'-adenosyl) pentaphosphate -> 2 H+ + ADP + ATP  (cytosol)

55. ATP amine hydrolysis (spontaneous) (ATPHs), EC 3.5.4.17, 3.5.4.18
   H2O + ATP + H+ -> ITP + Ammonium  (cytosol)

56. Adentylate kinase (ITP) (ADK4)
   ITP + AMP <-> IDP + ADP  (cytosol)

57. Nucleoside-triphosphatase (ITP) (NTP10), EC 3.6.1, 3.6.1.5
   H2O + ITP -> Phosphate + IDP + H+  (cytosol)

58. Nucleoside triphosphate pyrophosphorylase (itp) (NTPP9), EC 3.6.1.-, 3.6.1.8, 3.6.1.9
   H2O + ITP -> Diphosphate + IMP + H+  (cytosol)

59. CMP nucleosidase (CMPN), EC 3.2.2.10
   H2O + CMP -> Alpha-D-Ribose 5-phosphate + Cytosine  (cytosol)

60. Cytosine deaminase (CSND), EC 3.5.4.1
   H2O + Cytosine + H+ -> Uracil + Ammonium  (cytosol)

61. Cytidylate kinase (CMP) (CYTK1), EC 2.7.4.14, 2.7.4.25
   ATP + CMP <-> CDP + ADP  (cytosol)

62. Nucleoside-diphosphate kinase (ATP:CDP) (NDPK3), EC 2.7.4.6
   CDP + ATP <-> CTP + ADP  (cytosol)

63. Nucleoside-triphosphatase (CTP) (NTP5), EC 3.6.1.15, 3.6.1.5
   CTP + H2O -> CDP + Phosphate + H+  (cytosol)

64. Ribonucleoside-diphosphate reductase (CDP) (RNDR3), EC 1.17.4.1
   CDP + Reduced thioredoxin -> H2O + Oxidized thioredoxin + DCDP  (cytosol)

65. Cytidylate kinase (dCMP) (CYTK2), EC 2.7.4.13, 2.7.4.14, 2.7.4.25
   DCMP + ATP <-> ADP + DCDP  (cytosol)

66. Nucleoside-diphosphate kinase (ATP:dCDP) (NDPK7), EC 2.7.4.6
   DCDP + ATP <-> ADP + DCTP  (cytosol)

67. DCTP deaminase (DCTPD), EC 3.5.4.13
   H+ + H2O + DCTP -> DUTP + Ammonium  (cytosol)

68. DUTP diphosphatase (DUTPDP), EC 3.6.1.-, 3.6.1.23, 3.6.1.9
   DUTP + H2O -> Diphosphate + DUMP + H+  (cytosol)

69. 5'-nucleotidase (dUMP) (NTD1), EC 3.1.3.5, 3.1.3.89
   H2O + DUMP -> Phosphate + Deoxyuridine  (cytosol)

70. Deoxyuridine kinase (ATP:Deoxyuridine) (DURIK1), EC 2.7.1.145, 2.7.1.21
   Deoxyuridine + ATP -> DUMP + ADP + H+  (cytosol)

71. Thymidylate synthase (TMDS), EC 2.1.1.45
   DUMP + 5,10-Methylenetetrahydrofolate -> DTMP + 7,8-Dihydrofolate  (cytosol)

72. DTMP kinase (DTMPK), EC 2.7.4.12, 2.7.4.13, 2.7.4.9
   DTMP + ATP <-> DTDP + ADP  (cytosol)

73. Nucleoside-diphosphate kinase (ATP:dTDP) (NDPK4), EC 2.7.4.6
   DTDP + ATP <-> DTTP + ADP  (cytosol)

74. Nucleoside triphosphate pyrophosphorylase (dttp) (NTPP7), EC 3.6.1.19, 3.6.1.9
   H2O + DTTP -> DTMP + Diphosphate + H+  (cytosol)

75. 5'-nucleotidase (dTMP) (NTD5), EC 3.1.3.35, 3.1.3.5, 3.1.3.89
   H2O + DTMP -> Phosphate + Thymidine  (cytosol)

76. Thymidine kinase (ATP:thymidine) (TMDK1), EC 2.7.1.145, 2.7.1.21
   ATP + Thymidine -> ADP + DTMP + H+  (cytosol)

77. Nucleoside-diphosphate kinase (ATP:dUDP) (NDPK6), EC 2.7.4.6
   ATP + DUDP <-> ADP + DUTP  (cytosol)

78. Nucleoside triphosphate pyrophosphorylase (dctp) (NTPP3), EC 3.6.1.12, 3.6.1.65, 3.6.1.9
   H2O + DCTP -> DCMP + Diphosphate + H+  (cytosol)

79. 5'-nucleotidase (dCMP) (NTD3), EC 3.1.3.5, 3.1.3.89
   DCMP + H2O -> Deoxycytidine + Phosphate  (cytosol)

80. Deoxycytidine deaminase (DCYTD), EC 3.5.4.5
   Deoxycytidine + H2O + H+ -> Ammonium + Deoxyuridine  (cytosol)

81. Ribonucleoside-diphosphate reductase (CDP) (glutaredoxin) (RNDR3b)
   CDP + Glutaredoxin (reduced) -> Glutaredoxin (oxidized) + H2O + DCDP  (cytosol)

82. Nucleoside triphosphate pyrophosphorylase (ctp) (NTPP4), EC 3.6.1.65, 3.6.1.8, 3.6.1.9
   CTP + H2O -> Diphosphate + H+ + CMP  (cytosol)

83. Ribonucleoside-triphosphate reductase (CTP) (flavodoxin) (RNTR3c2)
   2 Flavodoxin reduced + 2 H+ + CTP -> H2O + 2 Flavodoxin semi oxidized + DCTP  (cytosol)

84. Gp4G hydrolase (GP4GH)
   H2O + P1,P4-Bis(5'-guanosyl) tetraphosphate -> 2 GDP + 2 H+  (cytosol)

85. GTP amine hydrolysis (spontaneous) (GTPHs)
   H2O + GTP + H+ -> Ammonium + XTP  (cytosol)

86. Nucleoside-triphosphatase (XTP) (NTP12), EC 3.6.1
   H2O + XTP -> H+ + Phosphate + XDP  (cytosol)

87. Nucleoside triphosphate pyrophosphorylase (xtp) (NTPP11), EC 3.6.1.-, 3.6.1.66
   H2O + XTP -> H+ + Xanthosine 5'-phosphate + Diphosphate  (cytosol)

88. Guanylate cyclase (GUACYC), EC 4.6.1.1, 4.6.1.2
   GTP -> Diphosphate + 3',5'-Cyclic GMP  (cytosol)

89. 3',5'-cyclic-nucleotide phosphodiesterase (PDE4), EC 3.1.4.17, 3.1.4.35
   H2O + 3',5'-Cyclic GMP -> GMP + H+  (cytosol)

90. Nucleoside-diphosphate kinase (ATP:GDP) (NDPK1), EC 2.7.4.6
   GDP + ATP <-> GTP + ADP  (cytosol)

91. Nucleoside-diphosphate kinase (ATP:UDP) (NDPK2), EC 2.7.4.6
   UDP + ATP <-> UTP + ADP  (cytosol)

92. Nucleoside triphosphate pyrophosphorylase (utp) (NTPP8), EC 3.6.1.8, 3.6.1.9
   H2O + UTP -> UMP + Diphosphate + H+  (cytosol)

93. Ribonucleoside-triphosphate reductase (UTP) (flavodoxin) (RNTR4c2)
   UTP + 2 Flavodoxin reduced + 2 H+ -> 2 Flavodoxin semi oxidized + H2O + DUTP  (cytosol)

94. Nicotinate-nucleotide adenylyltransferase (NNATr), EC 2.7.7.1, 2.7.7.18
   Nicotinate D-ribonucleotide + H+ + ATP <-> Deamino-NAD+ + Diphosphate  (cytosol)

95. 5'-nucleotidase (XMP) (NTD10pp), EC 3.1.3.5
   H2O + Xanthosine 5'-phosphate -> Phosphate + Xanthosine  (periplasm)

96. 5'-nucleotidase (IMP) (NTD11pp), EC 3.1.3.5, 3.1.3.99
   H2O + IMP -> Phosphate + Inosine  (periplasm)

97. 5'-nucleotidase (dIMP) (periplasm) (NTD12pp)
   H2O + DIMP C10H12N4O7P -> Phosphate + Deoxyinosine  (periplasm)

98. 5'-nucleotidase (dUMP) (NTD1pp), EC 3.1.3.5, 3.1.3.89
   H2O + DUMP -> Phosphate + Deoxyuridine  (periplasm)

99. 5'-nucleotidase (UMP) (NTD2pp), EC 3.1.3.5
   H2O + UMP -> Phosphate + Uridine  (periplasm)

100. 5'-nucleotidase (dCMP) (NTD3pp), EC 3.1.3.5, 3.1.3.89
   H2O + DCMP -> Phosphate + Deoxycytidine  (periplasm)

101. 5'-nucleotidase (CMP) (NTD4), EC 3.1.3.5, 3.1.3.91
   H2O + CMP -> Cytidine + Phosphate  (cytosol)

102. Cytidine deaminase (CYTD), EC 3.5.4.5
   Cytidine + H2O + H+ -> Uridine + Ammonium  (cytosol)

103. Cytidine kinase (GTP) (CYTDK2), EC 2.7.1.213, 2.7.1.48
   Cytidine + GTP -> GDP + H+ + CMP  (cytosol)

104. 5'-nucleotidase (CMP) (NTD4pp), EC 3.1.3.5, 3.1.3.91
   H2O + CMP -> Phosphate + Cytidine  (periplasm)

105. 5'-nucleotidase (dTMP) (NTD5pp), EC 3.1.3.35, 3.1.3.5, 3.1.3.89
   DTMP + H2O -> Phosphate + Thymidine  (periplasm)

106. 5'-nucleotidase (dAMP) (NTD6pp), EC 3.1.3.5, 3.1.3.89
   DAMP + H2O -> Phosphate + dad__2  (periplasm)

107. 5'-nucleotidase (AMP) (NTD7), EC 3.1.3.5
   H2O + AMP -> Phosphate + Adenosine  (cytosol)

108. Adenosine deaminase (ADA), EC 3.5.4.4
   H2O + Adenosine + H+ -> Inosine + Ammonium  (cytosol)

109. Adenosine kinase (ADNK1), EC 2.7.1.20, 2.7.1.74
   Adenosine + ATP -> AMP + H+ + ADP  (cytosol)

110. 5'-nucleotidase (AMP) (NTD7pp), EC 3.1.3.5
   H2O + AMP -> Phosphate + Adenosine  (periplasm)

111. 5'-nucleotidase (dGMP) (NTD8pp), EC 3.1.3.5, 3.1.3.89
   H2O + DGMP -> Phosphate + Deoxyguanosine  (periplasm)

112. 5'-nucleotidase (GMP) (NTD9pp), EC 3.1.3.5
   GMP + H2O -> Phosphate + Guanosine  (periplasm)

113. Nucleoside-triphosphatase (GTP) (NTP3), EC 3.6.1.15, 3.6.1.5, 3.6.5.1
   GTP + H2O -> Phosphate + GDP + H+  (cytosol)

114. Nucleoside-triphosphatase (GTP) (periplasm) (NTP3pp), EC 3.6.1.15, 3.6.1.5, 3.6.5.1
   H2O + GTP -> Phosphate + GDP + H+  (periplasm)

115. Nucleoside triphosphate pyrophosphorylase (gtp) (NTPP2), EC 3.6.1.-, 3.6.1.8, 3.6.1.9
   H2O + GTP -> GMP + Diphosphate + H+  (cytosol)

116. Nucleoside triphosphate pyrophosphorylase (atp) (NTPP6), EC 3.6.1.8, 3.6.1.9
   H2O + ATP -> Diphosphate + AMP + H+  (cytosol)

117. Nucleoside triphosphate tripolyhydrolase (NTPTP2)
   H2O + GTP -> Inorganic triphosphate + Guanosine  (cytosol)

118. Ribonucleoside-diphosphate reductase (ADP) (RNDR1), EC 1.17.4.1
   ADP + Reduced thioredoxin -> DADP + H2O + Oxidized thioredoxin  (cytosol)

119. Deoxyadenylate kinase (DADK), EC 2.7.4.11, 2.7.4.13, 2.7.4.3
   DAMP + ATP <-> DADP + ADP  (cytosol)

120. Nucleoside-diphosphate kinase (ATP:dADP) (NDPK8), EC 2.7.4.6
   DADP + ATP <-> ADP + DATP  (cytosol)

121. DATP amine hydrolysis (spontaneous) (DATPHs)
   DATP + H2O + H+ -> DITP(4-) + Ammonium  (cytosol)

122. Nucleoside-triphosphatase (dITP) (NTP11)
   H2O + DITP(4-) -> DIDP; 2'-deoxyinosine-5'-diphosphate(3-) + Phosphate + H+  (cytosol)

123. Nucleoside triphosphate pyrophosphorylase (ditp) (NTPP10), EC 3.6.1.-, 3.6.1.66
   DITP(4-) + H2O -> DIMP C10H12N4O7P + Diphosphate + H+  (cytosol)

124. 5'-nucleotidase (dIMP) (NTD12)
   H2O + DIMP C10H12N4O7P -> Deoxyinosine + Phosphate  (cytosol)

125. Nucleoside triphosphate pyrophosphorylase (datp) (NTPP5), EC 3.6.1.19, 3.6.1.9
   DATP + H2O -> Diphosphate + DAMP + H+  (cytosol)

126. 5'-nucleotidase (dAMP) (NTD6), EC 3.1.3.5, 3.1.3.89
   H2O + DAMP -> Phosphate + dad__2  (cytosol)

127. Deoxyadenosine deaminase (DADA), EC 3.5.4.4
   H+ + H2O + dad__2 -> Deoxyinosine + Ammonium  (cytosol)

128. Ribonucleoside-diphosphate reductase (ADP) (glutaredoxin) (RNDR1b)
   Glutaredoxin (reduced) + ADP -> DADP + H2O + Glutaredoxin (oxidized)  (cytosol)

129. Ribonucleoside-diphosphate reductase (GDP) (RNDR2), EC 1.17.4.1
   GDP + Reduced thioredoxin -> Oxidized thioredoxin + H2O + DGDP  (cytosol)

130. Deoxyguanylate kinase (dGMP:ATP) (DGK1), EC 2.7.4.12, 2.7.4.13, 2.7.4.8
   DGMP + ATP <-> DGDP + ADP  (cytosol)

131. Nucleoside-diphosphate kinase (ATP:dGDP) (NDPK5), EC 2.7.4.6
   DGDP + ATP <-> DGTP + ADP  (cytosol)

132. Nucleoside triphosphate pyrophosphorylase (dgtp) (NTPP1), EC 3.6.1.-, 3.6.1.19, 3.6.1.9
   H2O + DGTP -> DGMP + Diphosphate + H+  (cytosol)

133. 5'-nucleotidase (dGMP) (NTD8), EC 3.1.3.5, 3.1.3.89
   H2O + DGMP -> Deoxyguanosine + Phosphate  (cytosol)

134. Nucleoside triphosphate tripolyhydrolase (NTPTP1), EC 3.1.5.1
   H2O + DGTP -> Deoxyguanosine + Inorganic triphosphate  (cytosol)

135. Ribonucleoside-diphosphate reductase (GDP) (glutaredoxin) (RNDR2b)
   GDP + Glutaredoxin (reduced) -> Glutaredoxin (oxidized) + H2O + DGDP  (cytosol)

136. Ribonucleoside-diphosphate reductase (UDP) (RNDR4), EC 1.17.4.1
   UDP + Reduced thioredoxin -> Oxidized thioredoxin + DUDP + H2O  (cytosol)

137. Ribonucleoside-diphosphate reductase (UDP) (glutaredoxin) (RNDR4b)
   UDP + Glutaredoxin (reduced) -> Glutaredoxin (oxidized) + DUDP + H2O  (cytosol)

138. Ribonucleoside-triphosphate reductase (ATP) (flavodoxin) (RNTR1c2)
   ATP + 2 Flavodoxin reduced + 2 H+ -> H2O + DATP + 2 Flavodoxin semi oxidized  (cytosol)

139. Ribonucleoside-triphosphate reductase (GTP) (flavodoxin) (RNTR2c2)
   2 Flavodoxin reduced + GTP + 2 H+ -> H2O + 2 Flavodoxin semi oxidized + DGTP  (cytosol)